Path2Models BMID000000141428: Starch and sucrose metabolism
Organism: Bordetella pertussis (strain Tohama I / ATCC BAA-589 / NCTC 13251)
10 reactions and 15 genes.
The model assigns no subsystems; reactions are grouped by the KEGG pathway of their KEGG reaction, so a group may be only a fragment of its pathway. Arrows are two-way because the pipeline did not curate directions.

reaction | equation | compartment | EC | gene rule | PMID
MNXR35757_i: alpha-D-Glucose 6-phosphate ketol-isomerase | beta-D-fructofuranose 6-phosphate(2-) <=> alpha-D-glucose 6-phosphate(2-) | intracellular | 5.3.1.9 | BP1971 or BP3142 or MetaCyc_BP3142_MONOMER or MetaCyc_BP1971_MONOMER | -
MNXR34277_i: alpha-D-Glucose 1-phosphate 1,6-phosphomutase | alpha-D-glucose 6-phosphate(2-) <=> alpha-D-glucose 1-phosphate(2-) | intracellular | 5.4.2.10, 5.4.2.2, 5.4.2.5, 5.4.2.6, 5.4.2.8 | BP3141 or MetaCyc_BP1075_MONOMER | -
MNXR37123_i: UTP:alpha-D-glucose-1-phosphate uridylyltransferase | H(+) + diphosphate(3-) + UDP-D-glucose(2-) <=> H(+) + UTP (3-) + alpha-D-glucose 1-phosphate(2-) | intracellular | 2.7.7.9 | BP3403 or MetaCyc_BP3403_MONOMER | -
MNXR36818_i: GTP:alpha-D-glucose-1-phosphate guanylyltransferase | H(+) + GTP + alpha-D-glucose 1-phosphate(2-) <=> diphosphate(3-) + GDP-D-glucose | intracellular | 2.7.7.34 | - | -
MNXR24865_i: UDP-glucose:NAD+ 6-oxidoreductase | H2O + UDP-D-glucose(2-) + 2 NAD(+) <=> 3 H(+) + 2 NADH(2-) + UDP-alpha-D-glucuronate(3-) | intracellular | 1.1.1.22 | BP3728 or MetaCyc_BP3728_MONOMER | -
MNXR5232_i: UDP-D-glucuronate carboxy-lyase (UDP-D-xylose-forming) | H(+) + UDP-alpha-D-glucuronate(3-) <=> CO(2) + UDP-alpha-D-xylose | intracellular | 4.1.1.35 | - | -
MNXR59322_i: 1,4-alpha-D-Glucan:1,4-alpha-D-glucan 6-alpha-D-(1,4-alpha-D-glucano)-transferase | linear maltodextrin <=> starch | intracellular | 2.4.1.18 | BP1328 | -
MNXR14946_i: 1,4-alpha-D-Glucan glucanohydrolase | starch <=> starch + H2O | intracellular | 3.2.1.1 | BP1329 | -
MNXR61295_i: R09995 | alpha,alpha-trehalose <=> starch | intracellular | - | BP1323 or BP1326 or BP1327 | -
MNXR3648_i: Maltose alpha-D-glucosylmutase | alpha,alpha-trehalose <=> maltose | intracellular | 5.4.99.16, 5.4.99.6 | BP1329 | -